Lysine biosynthesis in an unnamed organism
Subsystem of iJB785 (BioModels BIOMD0000001083), a genome-scale metabolic model of an unnamed organism. It holds 6 reactions and 6 genes.
The model assigns no subsystems; reactions are grouped by the KEGG pathway of their KEGG reaction, so a group may be only a fragment of its pathway.

reaction | equation | compartment | EC | gene rule | PMID
ASPK: Aspartate kinase | L-Aspartate + ATP -> 4-Phospho-L-aspartate + ADP | cytosol | 2.7.2.4 | SYNPCC7942_RS05135 | -
ASAD: Aspartate-semialdehyde dehydrogenase | 4-Phospho-L-aspartate + H+ + Nicotinamide adenine dinucleotide phosphate - reduced -> L-Aspartate 4-semialdehyde + Nicotinamide adenine dinucleotide phosphate + Phosphate | cytosol | 1.2.1.11 | SYNPCC7942_RS09375 | -
HSDy: Homoserine dehydrogenase (NADPH) | L-Aspartate 4-semialdehyde + H+ + Nicotinamide adenine dinucleotide phosphate - reduced -> L-Homoserine + Nicotinamide adenine dinucleotide phosphate | cytosol | 1.1.1.3 | SYNPCC7942_RS10595 | -
LDAPAT: LL-diaminopimelate aminotransferase | L-Glutamate + H2O + H+ + 2,3,4,5-Tetrahydrodipicolinate -> LL-2,6-Diaminoheptanedioate + 2-Oxoglutarate | cytosol | 2.6.1.83 | SYNPCC7942_RS04400 | -
DAPE: Diaminopimelate epimerase | LL-2,6-Diaminoheptanedioate <-> Meso-2,6-Diaminoheptanedioate | cytosol | 5.1.1.7 | SYNPCC7942_RS09780 | -
DAPDC: Diaminopimelate decarboxylase | Meso-2,6-Diaminoheptanedioate + H+ -> CO2 + L-Lysine | cytosol | 4.1.1.20 | SYNPCC7942_RS01335 | -